AGORA 1.03 Megasphaera elsdenii DSM 20460: Phenylalanine metabolism
Organism: Megasphaera elsdenii DSM 20460
11 reactions and 13 genes.

1. 3-deoxy-D-arabino-heptulosonate 7-phosphate synthetase (DDPA), EC 2.5.1.54
   D-Erythrose 4-phosphate + H2O + Phosphoenolpyruvate => 2-Dehydro-3-deoxy-D-arabino-heptonate 7-phosphate + phosphate  (cytosol)
   Genes: g.28311.CDS.763 and g.28311.CDS.1004 and unknown gene

2. 3-dehydroquinate synthase (DHQS), EC 4.2.3.4
   2-Dehydro-3-deoxy-D-arabino-heptonate 7-phosphate => 3-Dehydroquinate + phosphate  (cytosol)
   Genes: g.28311.CDS.501

3. 3-dehydroquinate dehydratase, irreversible (DHQTi), EC 4.2.1.10
   3-Dehydroquinate => 3-Dehydroshikimate + H2O  (cytosol)
   Genes: g.28311.CDS.60

4. shikimate dehydrogenase (SHK3Dr), EC 1.1.1.25, 1.1.1.282
   3-Dehydroshikimate + H+ + NADPH <=> NADP+ + Shikimate  (cytosol)
   Genes: g.28311.CDS.252

5. shikimate kinase (SHKK), EC 2.7.1.71
   ATP + Shikimate => ADP + H+ + Shikimate 5-phosphate  (cytosol)
   Genes: g.28311.CDS.337

6. 3-phosphoshikimate 1-carboxyvinyltransferase (PSCVT), EC 2.5.1.19
   Phosphoenolpyruvate + Shikimate 5-phosphate <=> 5-O-(1-Carboxyvinyl)-3-phosphoshikimate + phosphate  (cytosol)
   Genes: g.28311.CDS.206

7. chorismate synthase (CHORS), EC 4.2.3.5
   5-O-(1-Carboxyvinyl)-3-phosphoshikimate => chorismate + phosphate  (cytosol)
   Genes: g.28311.CDS.554

8. chorismate mutase (CHORM), EC 5.4.99.5
   chorismate => Prephenate  (cytosol)

9. L-arogenate:2-oxoglutarate aminotransferase (LARGNAT)
   L-Arogenate + Oxaloacetate <=> L-aspartate(1-) + Prephenate  (cytosol)
   Genes: g.28311.CDS.735 or g.28311.CDS.444 or g.28311.CDS.1598

10. prephenate dehydratase (PPNDH), EC 4.2.1.51, 4.2.1.91
   H+ + Prephenate => CO2 + H2O + keto-phenylpyruvate  (cytosol)
   Genes: g.28311.CDS.657

11. Phenylalanine Transaminase (PHETA1), EC 2.6.1.1, 2.6.1.5, 2.6.1.57
   2-Oxoglutarate + L-phenylalanine <=> L-glutamate(1-) + keto-phenylpyruvate  (cytosol)
   Genes: (g.28311.CDS.735 or g.28311.CDS.444 or g.28311.CDS.1598) or (g.28311.CDS.375 and unknown gene)

Genes: g.28311.CDS.554, g.28311.CDS.763, g.28311.CDS.1004, g.28311.CDS.501, g.28311.CDS.60, g.28311.CDS.735, g.28311.CDS.444, g.28311.CDS.1598, g.28311.CDS.375, g.28311.CDS.657, g.28311.CDS.206, g.28311.CDS.252, g.28311.CDS.337